Fatty Acid Degradation in Cereibacter sphaeroides
Subsystem of Rhodobacter sphaeroides 265 (YiannisVasilas/Project), a genome-scale metabolic model of Cereibacter sphaeroides. It holds 11 reactions and 19 genes.
The model file names no subsystems; reactions are grouped by the subsystem or pathway that their identifiers have in BiGG, VMH, KEGG or MetaCyc, so a group may be only a fragment of its pathway.

1. Acyl-CoA dehydrogenase (RXN0251), EC 1.3.99.2
   FAD + Hexanoyl-CoA <=> FADH2 + trans-Hex-2-enoyl-CoA  (cytosol)

2. Acyl-CoA dehydrogenase (RXN0252), EC 1.3.99.3
   FAD + Palmitoyl-CoA <=> FADH2 + trans-Hexadec-2-enoyl-CoA  (cytosol)

3. Acyl-CoA dehydrogenase (RXN0253), EC 1.3.99.3
   FAD + Tetradecanoyl-CoA <=> FADH2 + trans-Tetradec-2-enoyl-CoA  (cytosol)

4. Acyl-CoA dehydrogenase (RXN0254), EC 1.3.99.3
   FAD + Lauroyl-CoA <=> FADH2 + 2-trans-Dodecenoyl-CoA  (cytosol)

5. Acyl-CoA dehydrogenase (RXN0255), EC 1.3.99.3
   FAD + Decanoyl-CoA <=> FADH2 + trans-Dec-2-enoyl-CoA  (cytosol)

6. Acyl-CoA dehydrogenase (RXN0256), EC 1.3.99.3
   FAD + Octanoyl-CoA <=> FADH2 + trans-Oct-2-enoyl-CoA  (cytosol)

7. thiolase (RXN0290), EC 2.3.1.9
   2 Acetyl-CoA <=> CoA + Acetoacetyl-CoA  (cytosol)
   Genes: 107_102 or 79_14 or 112_45 or 109_7 or 44_21

8. enoyl-CoA hydratase (RXN0307), EC 4.2.1.17
   (S)-3-Hydroxybutanoyl-CoA => H2O + Crotonoyl-CoA  (cytosol)
   Genes: 111_91 or 79_15 or 74_27 or 74_28 or 111_213 or 10_24 or 113_90 or 113_72 or 103_1 or 107_89 or 109_8 or 71_21 or 127_113 or 127_52

9. Acyl-CoA dehydrogenase (RXN0262), EC 1.3.99.7
   FAD + H + Glutaryl-CoA <=> CO2 + FADH2 + Crotonoyl-CoA  (cytosol)

10. 3-hydroxyacyl-CoA dehydrogenase / short chain enoyl-CoA hydratase (RXN1051), EC 5.1.2.3
   (S)-3-Hydroxybutanoyl-CoA <=> (R)-3-Hydroxybutanoyl-CoA  (cytosol)
   Genes: 79_15 or 107_89 or 74_27 or 74_28 or 109_8 or 113_90 or 127_113 or 127_52 or 103_1

11. Glutarate:CoA ligase (ADP-forming) (RXN1715), EC 6.2.1.6
   ATP + CoA + Glutarate => ADP + Orthophosphate + Glutaryl-CoA  (cytosol)

Genes: 107_102, 79_14, 112_45, 109_7, 44_21, 111_91, 79_15, 74_27, 74_28, 111_213, 10_24, 113_90, 113_72, 103_1, 107_89, 109_8, 71_21, 127_113, 127_52